NAD metabolism in Brevibacterium linens BL2
Subsystem of AGORA 1.03 Brevibacterium linens BL2, a genome-scale metabolic model of Brevibacterium linens BL2. It holds 22 reactions and 17 genes.

1. L-aspartate oxidase (ASPO1), EC 1.4.3.16, 1.4.3.2
   L-aspartate(1-) + H2O + O2 => Hydrogen peroxide + Ammonium + Oxaloacetate  (cytosol)
   Genes: g.878.peg.2785

2. L-aspartate oxidase (ASPO2), EC 1.4.1.21
   L-aspartate(1-) + NAD+ => 2 H+ + Iminoaspartate + NADH  (cytosol)
   Genes: g.878.peg.3627

3. quinolinate synthase (QULNS), EC 2.5.1.72
   Dihydroxyacetone phosphate + Iminoaspartate => 2 H2O + phosphate + quinolinate(2-)  (cytosol)
   Genes: 321955.3.peg.2626

4. Nicotinate-Nucleotide Diphosphorylase (Carboxylating) (NNDPR), EC 2.4.2.19
   2 H+ + 5-Phospho-alpha-D-ribose 1-diphosphate + quinolinate(2-) => CO2 + Nicotinate D-ribonucleotide + Diphosphate  (cytosol)
   Genes: 321955.3.peg.2628

5. Nicotinate-Nucleotide Adenylyltransferase (NNATr), EC 2.7.7.1, 2.7.7.18
   ATP + H+ + Nicotinate D-ribonucleotide => Deamino-NAD+ + Diphosphate  (cytosol)
   Genes: 321955.3.peg.3405

6. NAD synthase (nh3) (NADS1), EC 6.3.1.5, 6.3.5.1
   ATP + Deamino-NAD+ + Ammonium => AMP + H+ + NAD+ + Diphosphate  (cytosol)
   Genes: 321955.3.peg.1195

7. NAD Synthase (Glutamine-Hydrolysing) (NADS2), EC 6.3.5.1
   ATP + Deamino-NAD+ + L-glutamine + H2O => AMP + L-glutamate(1-) + H+ + NAD+ + Diphosphate  (cytosol)

8. Nicotinate-nucleotide dimethylbenzimidazole phosphoribosyltransferase (NNDMBRT), EC 2.4.2.21
   5,6-Dimethylbenzimidazole + Nicotinate D-ribonucleotide => N1-(5-Phospho-alpha-D-ribosyl)-5,6-dimethylbenzimidazole + H+ + Nicotinate  (cytosol)
   Genes: unknown gene

9. NAPRTase (NAPRT), EC 2.4.2.11
   H+ + Nicotinate + 5-Phospho-alpha-D-ribose 1-diphosphate => Nicotinate D-ribonucleotide + Diphosphate  (cytosol)
   Genes: g.878.peg.1038

10. Nicotinate D-Ribonucleotide Phosphohydrolase (NT5C), EC 3.1.3.-, 3.1.3.5
   H2O + Nicotinate D-ribonucleotide => Nicotinate D-ribonucleoside + phosphate  (cytosol)
   Genes: g.878.peg.1585 or g.878.peg.1534

11. nucleotide phosphatase (NP1_r), EC 2.4.2.1
   H+ + Nicotinate + alpha-D-Ribose 1-phosphate <=> Nicotinate D-ribonucleoside + phosphate  (cytosol)
   Genes: g.878.peg.3002

12. Nicotinamide-D-Ribonucleotide Amidohydrolase (r0527)
   H2O + NMN <=> Ammonium + Nicotinate D-ribonucleotide  (cytosol)
   Genes: g.878.peg.1853

13. L-aspartate oxidase (ASPO5), EC 1.5.99
   L-aspartate(1-) + Fumarate => H+ + Iminoaspartate + Succinate  (cytosol)

14. L-aspartate oxidase (ASPO6), EC 1.4.3.16
   L-aspartate(1-) + O2 => Hydrogen peroxide + H+ + Iminoaspartate  (cytosol)
   Genes: g.878.peg.2785

15. L-aspartate oxidase (ASPO7)
   L-aspartate(1-) + FMN => Reduced FMN + H+ + Iminoaspartate  (cytosol)
   Genes: 321955.3.peg.2627

16. L-aspartate:nad[c]P+ oxidoreductase (deaminating) (L_ASPR)
   L-aspartate(1-) + NADP+ => 2 H+ + Iminoaspartate + NADPH  (cytosol)
   Genes: g.878.peg.3627

17. NAD Kinase (NADK), EC 2.7.1.23
   ATP + NAD+ => ADP + H+ + NADP+  (cytosol)
   Genes: g.878.peg.194

18. NAD kinase (dTTP) (NADK2), EC 2.7.1.23
   dTTP + NAD+ => dTDP + H+ + NADP+  (cytosol)
   Genes: g.878.peg.194

19. nicotinamide-nucleotide adenylyltransferase (NMNAT), EC 2.7.7.1, 2.7.7.18
   ATP + H+ + NMN => NAD+ + Diphosphate  (cytosol)
   Genes: g.878.peg.3708 or g.878.peg.1659

20. NMN phosphatase (NMNPH)
   ADP + H+ + NMN => ATP + N-Ribosylnicotinamide  (cytosol)
   Genes: g.878.peg.855

21. Purine-Nucleoside Phosphorylase (PNP), EC 2.4.2, 2.4.2.1
   phosphate + N-Ribosylnicotinamide <=> H+ + Nicotinamide + alpha-D-Ribose 1-phosphate  (cytosol)
   Genes: g.878.peg.3002

22. nicotinamidase (NNAM), EC 3.5.1.19
   H2O + Nicotinamide => Nicotinate + Ammonium  (cytosol)
   Genes: g.878.peg.946